glycine biosynthesis II in Aquabacterium sp. NJ1
Subsystem of 1538295.0 (lanl/friendlyNets), a genome-scale metabolic model of Aquabacterium sp. NJ1. It holds 3 reactions.
The model file names no subsystems; reactions are grouped by the subsystem or pathway that their identifiers have in BiGG, VMH, KEGG or MetaCyc, so a group may be only a fragment of its pathway.

1. RXN-8629, EC 1.8.1.4
   DIHYDROLIPOYL-GCVH + NAD => PROTEIN-LIPOYLLYSINE + NADH + H+  (cytosol)

2. glycine:H-protein-lipoyllysine oxidoreductase (decarboxylating, acceptor-amino-methylating), EC 1.4.4.2
   Glycine + H+ + PROTEIN-LIPOYLLYSINE => CO2 + AMINOMETHYLDIHYDROLIPOYL-GCVH  (cytosol)

3. [protein]-8-S-aminomethyldihydrolipoyllysine:tetrahydrofolate aminomethyltransferase (ammonia-forming), EC 2.1.2.10
   AMINOMETHYLDIHYDROLIPOYL-GCVH + Tetrahydrofolate => NH3 + 5-10-Methylenetetrahydrofolate + DIHYDROLIPOYL-GCVH  (cytosol)